One subsystem of Path2Models BMID000000141873, a genome-scale metabolic model of Staphylococcus aureus subsp. aureus M013: 1 reaction and 1 gene.
The model assigns no subsystems; reactions are grouped by the KEGG pathway of their KEGG reaction, so a group may be only a fragment of its pathway. Arrows are two-way because the pipeline did not curate directions.

- sedoheptulose 7-phosphate(2-) + 1-deoxy-1-imino-D-erythrose 4-phosphate <-> 3-amino-3-deoxy-D-fructose 6-phosphate + D-ribose 5-phosphate in the intracellular. sedoheptulose-7-phosphate:D-glyceraldehyde-3-phosphate glycolaldehydetransferase (EC 2.2.1.-, 2.2.1.1), encoded by M013TW_1290. KEGG R06590.

Subsystem: Biosynthesis of ansamycins